Tryptophan metabolism in Lactiplantibacillus plantarum
Subsystem of Lactobacillus plantarum strain Nizo2258 (Tjmoutinho/Lactobacillus), a genome-scale metabolic model of Lactiplantibacillus plantarum. It holds 4 reactions and 3 genes.
The model file names no subsystems; reactions are grouped by the subsystem or pathway that their identifiers have in BiGG, VMH, KEGG or MetaCyc, so a group may be only a fragment of its pathway.

reaction | equation | compartment | EC | gene rule | PMID
rxn03366_c: rxn03366 | H2O + NADP + 5-(2'-Formylethyl)-4,6-dihydroxypicolinate <=> NADPH + 2 H+ + 5-(2'-Carboxyethyl)-4,6-dihydroxypicolinate | cytosol | 1.2.1.- | 1590_._233_._peg_._5 | -
rxn03365_c: rxn03365 | H2O + NAD + 5-(2'-Formylethyl)-4,6-dihydroxypicolinate <=> NADH + 2 H+ + 5-(2'-Carboxyethyl)-4,6-dihydroxypicolinate | cytosol | 1.2.1.- | 1590_._233_._peg_._5 | -
rxn01418_c: 2-oxoadipate dehydrogenase complex | NAD + CoA + H+ + 2-Oxoadipate <=> NADH + CO2 + Glutaryl-CoA | cytosol | 1.2.4.2, 1.8.1.4, 2.3.1.61 | 1590_._233_._peg_._2623 | -
rxn02222_c: Indole-3-acetamide amidohydrolase | H2O + Indole-3-acetamide => NH3 + Indoleacetate | cytosol | 3.5.1.4 | 1590_._233_._peg_._1947 | -